A KEGG organism pathway
Organism: Zymomonas mobilis subsp. pomaceae ATCC 29192 (Prokaryotes > Bacteria > Alphaproteobacteria > Zymomonas)
Derived from the reference map by orthology, which does not show that the pathway is active here.

Genes:
  Zymop_1469: transcription-repair coupling factor [K03723; EC 5.6.2.4]
  Zymop_1519: excinuclease ABC, A subunit [K03701]
  Zymop_0836: excinuclease ABC, B subunit [K03702]
  Zymop_0558: excinuclease ABC, C subunit [K03703]
  Zymop_0642: UvrD/REP helicase [K03657; EC 5.6.2.4]
  Zymop_0942: DNA polymerase I [K02335; EC 2.7.7.7]
  Zymop_0834: DNA ligase, NAD-dependent [K01972; EC 6.5.1.2]

This pathway is Nucleotide excision repair - Zymomonas mobilis subsp. pomaceae ATCC 29192.
KEGG pathway zmp03420
Class: Genetic Information Processing > Replication and repair
